One subsystem of TannulataAnkara (maureencarey/paradigm), a genome-scale metabolic model of an organism or community that the file does not name: 10 reactions and 9 genes.
The model file names no subsystems; reactions are grouped by the subsystem or pathway that their identifiers have in BiGG, VMH, KEGG or MetaCyc, so a group may be only a fragment of its pathway.

1. 1 phosphatidylinositol 3 kinase  yeast specific
   ATP + 0.01 Phosphatidyl 1D myo inositol yeast specific -> ADP + H+ + 0.01 Phosphatidyl 1D myo 3 inositol yeast specific  (cytosol)
   Genes: TA08175-t26_1-p1 or TA15125-t26_1-p1
   MetaNetX MNXR102847

2. Phosphatidylinositol 3 phosphate 5 kinase  yeast specfic
   ATP + 0.01 Phosphatidyl 1D myo 3 inositol yeast specific -> ADP + H+ + 0.01 1 Phosphatidyl D myo inositol 3 5 bisphosphate yeast specific  (cytosol)
   Genes: TA13405-t26_1-p1
   MetaNetX MNXR102710

3. 1 phosphatidylinositol 3 5 bisphosphate 5 phosphatase  yeast specific
   H2O + 0.01 1 Phosphatidyl D myo inositol 3 5 bisphosphate yeast specific -> Phosphate + 0.01 Phosphatidyl 1D myo 3 inositol yeast specific  (cytosol)
   Genes: TA16590-t26_1-p1
   MetaNetX MNXR102701

4. Glycerol 3 phosphate acyltransferase  glycerol 3 phosphate   yeast specific
   0.02 Decanoyl-CoA (n-C10:0CoA) + 0.06 Dodecanoyl-CoA (n-C12:0CoA) + Glycerol 3-phosphate + 0.17 Hexadecenoyl-CoA (n-C16:1CoA) + 0.09 Octadecynoyl CoA n C182CoA + 0.24 Octadecenoyl-CoA (n-C18:1CoA) + 0.27 Palmitoyl-CoA (n-C16:0CoA) + 0.05 Stearoyl-CoA (n-C18:0CoA) + 0.1 Tetradecanoyl-CoA (n-C14:0CoA) -> 0.01 1 Acyl sn glycerol 3 phosphate + Coenzyme A  (cytosol)
   Genes: TA19480-t26_1-p1
   MetaNetX MNXR100046

5. CDP Diacylglycerol synthetase  yeast specific
   CTP + H+ + 0.01 Phosphatidate yeast specific -> 0.01 CDPdiacylglycerol yeast specific + Diphosphate  (cytosol)
   Genes: TA17300-t26_1-p1
   MetaNetX MNXR97171

6. Glycerol 3 phosphate acyltransferase  glycerone phosphate   yeast specific
   0.02 Decanoyl-CoA (n-C10:0CoA) + 0.06 Dodecanoyl-CoA (n-C12:0CoA) + Dihydroxyacetone phosphate + 0.17 Hexadecenoyl-CoA (n-C16:1CoA) + 0.09 Octadecynoyl CoA n C182CoA + 0.24 Octadecenoyl-CoA (n-C18:1CoA) + 0.27 Palmitoyl-CoA (n-C16:0CoA) + 0.05 Stearoyl-CoA (n-C18:0CoA) + 0.1 Tetradecanoyl-CoA (n-C14:0CoA) -> 0.01 1 Acyl glycerone 3 phosphate yeast specific + Coenzyme A  (cytosol)
   Genes: TA19480-t26_1-p1
   MetaNetX MNXR100047

7. Phosphatidylinositol 4 kinase  yeast specific
   ATP + 0.01 Phosphatidyl 1D myo inositol yeast specific -> ADP + H+ + 0.01 Phosphatidyl 1D myo 4 inositol yeast specific  (cytosol)
   Genes: TA05835-t26_1-p1
   MetaNetX MNXR102848

8. Phosphatidylinositol 4 phosphate 5 kinase  yeast specfic
   ATP + 0.01 Phosphatidyl 1D myo 4 inositol yeast specific -> ADP + H+ + 0.01 1 Phosphatidyl D myo inositol 4 5 bisphosphate yeast specific  (cytosol)
   Genes: TA11845-t26_1-p1 or TA13405-t26_1-p1
   MetaNetX MNXR102788

9. 1 phosphatidylinositol 4 5 bisphosphate 5 phosphatase  yeast specific
   H2O + 0.01 1 Phosphatidyl D myo inositol 4 5 bisphosphate yeast specific -> Phosphate + 0.01 Phosphatidyl 1D myo 4 inositol yeast specific  (cytosol)
   Genes: TA16590-t26_1-p1
   MetaNetX MNXR102712

10. 1 phosphatidylinositol 4 5 bisphosphate phosphodiesterase  yeast specific
   H2O + 0.01 1 Phosphatidyl D myo inositol 4 5 bisphosphate yeast specific -> 0.01 1 2 Diacylglycerol yeast specific + H+ + 1D myo Inositol 1 4 5 trisphosphate  (cytosol)
   Genes: TA06965-t26_1-p1
   MetaNetX MNXR102713

Genes: TA16590-t26_1-p1, TA08175-t26_1-p1, TA15125-t26_1-p1, TA13405-t26_1-p1, TA19480-t26_1-p1, TA06965-t26_1-p1, TA17300-t26_1-p1, TA11845-t26_1-p1, TA05835-t26_1-p1

Subsystem: Phospholipid Biosynthesis